A KEGG organism pathway
Organism: Campylobacter fetus subsp. venerealis cfvi03/293 (Prokaryotes > Bacteria > Campylobacterota > Campylobacter)
Projected from a reference pathway through KEGG orthologs, so not all of it need apply to this organism.

Reaction sequence 1 (genes listed for only part of it):
(1) Tetrahydrofolate <=> 5,10-Methylenetetrahydrofolate. 5,10-Methylenetetrahydrofolate + Glycine + H2O <=> Tetrahydrofolate + L-Serine (R00945, EC 2.1.2.1). Catalysed by glycine hydroxymethyltransferase: glyA (CFVI03293_1138).
(2) 5,10-Methylenetetrahydrofolate <=> 5,10-Methenyltetrahydrofolate. 5,10-Methylenetetrahydrofolate + NADP+ <=> 5,10-Methenyltetrahydrofolate + NADPH (R01220, EC 1.5.1.5). Catalysed by methylenetetrahydrofolate dehydrogenase (NADP+) / methenyltetrahydrofolate cyclohydrolase: folD (CFVI03293_1171).
(3) 5,10-Methenyltetrahydrofolate <=> 10-Formyltetrahydrofolate. 5,10-Methenyltetrahydrofolate + H2O <=> 10-Formyltetrahydrofolate + H+ (R01655, EC 3.5.4.9). Catalysed by methylenetetrahydrofolate dehydrogenase (NADP+) / methenyltetrahydrofolate cyclohydrolase: folD.
(4) 10-Formyltetrahydrofolate <=> Tetrahydrofolate. Reaction R00943. No gene is listed for this step.

Further reactions:
* L-Methionine => S-Adenosyl-L-methionine. Orthophosphate + Diphosphate + S-Adenosyl-L-methionine <=> ATP + L-Methionine + H2O (R00177, EC 2.5.1.6). Catalysed by S-adenosylmethionine synthetase: metK (CFVI03293_0688).
* 5,10-Methylenetetrahydrofolate <=> Tetrahydrofolate. 5,10-Methylenetetrahydrofolate + dUMP + NADPH + H+ <=> Tetrahydrofolate + dTMP + NADP+ (R06613, EC 2.1.1.148). Catalysed by thymidylate synthase (FAD): thyX (CFVI03293_1853).
* Folinic acid => 5,10-Methenyltetrahydrofolate. ATP + Folinic acid + H+ <=> ADP + Orthophosphate + 5,10-Methenyltetrahydrofolate (R02301, EC 6.3.3.2). Catalysed by 5-formyltetrahydrofolate cyclo-ligase: CFVI03293_0497.
* 5,10-Methenyltetrahydrofolate => Tetrahydrofolate. 5'-Phosphoribosylglycinamide + 5,10-Methenyltetrahydrofolate + H2O <=> 5'-Phosphoribosyl-N-formylglycinamide + Tetrahydrofolate (R04326, EC 2.1.2.2). Catalysed by phosphoribosylglycinamide formyltransferase 1: purN (CFVI03293_1710).
* 10-Formyltetrahydrofolate => Tetrahydrofolate. 10-Formyltetrahydrofolate + H2O <=> Formate + Tetrahydrofolate (R00944, EC 3.5.1.10). Catalysed by formyltetrahydrofolate deformylase: purU (CFVI03293_0927).
* 10-Formyltetrahydrofolate <=> Tetrahydrofolate. 10-Formyltetrahydrofolate + 5'-Phosphoribosylglycinamide <=> Tetrahydrofolate + 5'-Phosphoribosyl-N-formylglycinamide (R04325, EC 2.1.2.2). Catalysed by phosphoribosylglycinamide formyltransferase 1: purN.
* 10-Formyltetrahydrofolate <=> Tetrahydrofolate. 10-Formyltetrahydrofolate + 1-(5'-Phosphoribosyl)-5-amino-4-imidazolecarboxamide <=> Tetrahydrofolate + 1-(5'-Phosphoribosyl)-5-formamido-4-imidazolecarboxamide (R04560, EC 2.1.2.3). Catalysed by phosphoribosylaminoimidazolecarboxamide formyltransferase / IMP cyclohydrolase: purH (CFVI03293_0556).

Name of this pathway: One carbon pool by folate - Campylobacter fetus subsp. venerealis cfvi03/293
KEGG pathway cfv00670
Class: Metabolism > Metabolism of cofactors and vitamins
